A KEGG organism pathway
Organism: Streptomyces sp. RLB1-33 (Prokaryotes > Bacteria > Actinomycetota > Streptomyces)
The steps and any description are KEGG's general ones. This genome's genes are matched to them by orthology.

Reactions:
epsilon-Caprolactone => 6-Hydroxyhexanoic acid. epsilon-Caprolactone + H2O <=> 6-Hydroxyhexanoic acid (R03751, EC 3.1.1.17, 3.1.1.83). Catalysed by gluconolactonase: HEP84_23400; epsilon-lactone hydrolase: HEP84_49955.
Adipate semialdehyde => Adipate. Adipate semialdehyde + NADP+ + H2O <=> Adipate + NADPH + H+ (R05099, EC 1.2.1.4). Catalysed by NADP-dependent aldehyde dehydrogenase: HEP84_14970.
5-Carboxy-2-pentenoyl-CoA => (3S)-3-Hydroxyadipyl-CoA. 5-Carboxy-2-pentenoyl-CoA + H2O <=> (3S)-3-Hydroxyadipyl-CoA (R06942, EC 4.2.1.17). Catalysed by enoyl-CoA hydratase: HEP84_34770; 3-hydroxyacyl-CoA dehydrogenase / enoyl-CoA hydratase / 3-hydroxybutyryl-CoA epimerase: HEP84_43560.
(3S)-3-Hydroxyadipyl-CoA => 3-Oxoadipyl-CoA. (3S)-3-Hydroxyadipyl-CoA + NAD+ <=> 3-Oxoadipyl-CoA + NADH + H+ (R06941, EC 1.1.1.35). Catalysed by 3-hydroxyacyl-CoA dehydrogenase / enoyl-CoA hydratase / 3-hydroxybutyryl-CoA epimerase: HEP84_43560.

This pathway is Caprolactam degradation - Streptomyces sp. RLB1-33.
KEGG pathway strl00930
Class: Metabolism > Xenobiotics biodegradation and metabolism
